Cyanoamino acid metabolism in Arthrospira platensis (strain NIES-39 / IAM M-135)
Subsystem of Path2Models BMID000000142389, a genome-scale metabolic model of Arthrospira platensis (strain NIES-39 / IAM M-135). It holds 11 reactions and 8 genes.
The model assigns no subsystems; reactions are grouped by the KEGG pathway of their KEGG reaction, so a group may be only a fragment of its pathway. Arrows are two-way because the pipeline did not curate directions.

1. 5,10-Methylenetetrahydrofolate:glycine hydroxymethyltransferase, EC 2.1.2.1
   (6R)-5,10-methylenetetrahydrofolate + H2O + glycine <=> L-serine + (6S)-5,6,7,8-tetrahydrofolate  (intracellular)
   Genes: NIES39_L06330 or NIES39_R00160

2. (5-Glutamyl)-peptide:amino-acid 5-glutamyltransferase, EC 2.3.2.2
   H2O + gamma-Glutamyl-beta-cyanoalanine <=> H(+) + 3-cyano-L-alaninate + L-glutamate  (intracellular)
   Genes: NIES39_O04730

3. gamma-Glutamyl-beta-aminopropiononitrile amidohydrolase, EC 2.3.2.2
   H2O + gamma-glutamyl-beta-aminopropiononitrile <=> β-aminopropionitrile + L-glutamate  (intracellular)
   Genes: NIES39_O04730

4. RXN-5341.c, EC 3.2.1.21
   H2O + linamarin <=> beta-D-glucose + 2-hydroxy-2-methylpropanenitrile  (intracellular)
   Genes: NIES39_A02950

5. RXN-9674.c, EC 3.2.1.21
   beta-D-glucose + (2R)-2-hydroxy-2-methylbutanenitrile <=> lotaustralin + H2O  (intracellular)
   Genes: NIES39_A02950

6. RXN-9588.c, EC 3.2.1.-, 3.2.1.21
   H2O + dhurrin <=> beta-D-glucose + (S)-4-hydroxymandelonitrile  (intracellular)
   Genes: NIES39_A02950

7. amygdalin beta-glucosidase, EC 3.2.1.117, 3.2.1.21
   H2O + (R)-amygdalin <=> (R)-prunasin + D-glucopyranose  (intracellular)
   Genes: NIES39_A02950

8. (R)-Prunasin beta-D-glucohydrolase, EC 3.2.1.118, 3.2.1.21
   H2O + (R)-prunasin <=> mandelonitrile + D-glucopyranose  (intracellular)
   Genes: NIES39_A02950

9. Formamide amidohydrolase, EC 3.5.1.49
   formamide + H2O <=> NH4(+) + formate  (intracellular)
   Genes: NIES39_F00670

10. L-Asparagine amidohydrolase, EC 3.5.1.1, 3.5.1.38, 3.5.5.4
   NH4(+) + L-aspartate(1-) <=> L-asparagine zwitterion + H2O  (intracellular)
   Genes: NIES39_A07830 or NIES39_E04380 or NIES39_R01390

11. L-aspartate:ammonia ligase (AMP-forming), EC 6.3.1.1, 6.3.5.4
   H(+) + diphosphate(3-) + AMP + L-asparagine zwitterion <=> NH4(+) + ATP + L-aspartate(1-)  (intracellular)
   Genes: NIES39_A07830 or NIES39_E04380 or NIES39_R01390